AGORA 1.03 Eubacterium hallii DSM 3353: Propanoate metabolism
Organism: Eubacterium hallii DSM 3353
4 reactions and 9 genes.

reaction | equation | compartment | EC | gene rule | PMID
S Propane 1 2 diol dehydratase | (S)-propane-1,2-diol => H2O + Propanal | cytosol | - | 411469.3.peg.461 and 411469.3.peg.462 | -
2-Oxobutanoate formate lyase | 2-Oxobutanoate + CoA => Formate + Propanoyl-CoA | cytosol | 2.3.1, 2.3.1.54 | (411469.3.peg.250 and 411469.3.peg.2756 and 411469.3.peg.73) or 411469.3.peg.2611 | -
Phosphate acetyltransferase | phosphate + Propanoyl-CoA => CoA + Propanoyl phosphate | cytosol | 2.3.1.222, 2.3.1.8 | 411469.3.peg.1117 or 411469.3.peg.2844 | -
Propionate kinase | ADP + Propanoyl phosphate <=> ATP + propionate | cytosol | 2.7.2.15 | 411469.3.peg.1948 | -